nies144 (asaldivar93/haematococcus_lacustris): Reactions with no subsystem (part 2 of 2)
Organism: an organism or community that the file does not name
317 reactions and 182 genes.

154. 5'-nucleotidase (dCMP) (NTD3), EC 3.1.3.-, 3.1.3.2, 3.1.3.5, 3.1.3.89
   dCMP + H2O ⇌ Deoxycytidine + Phosphate  (cytoplasm)
   Genes: GFH30977.1 or GFH13480.1
   KEGG R01664

155. 3-oxoacyl-[acyl-carrier-protein] reductase (n-C18:0) (3OAR180), EC 1.1.1.100
   3-Oxooctadecanoyl-[acyl-carrier protein] + H+ + NADPH ⇌ (R)-3-Hydroxyoctadecanoyl-[acyl-carrier protein] + NADP+  (cytoplasm)
   Genes: GFH19453.1 or GFH16453.1

156. GLNSP1, EC 6.3.1.2
   Undecaprenyl-diphospho-N-acetylmuramoyl-(N-acetylglucosamine)-L-alanyl-D-glutamyl-L-lysyl-D-alanyl-D-alanine + ATP + Ammonium ⇌ H+ + ADP + Undecaprenyl-diphospho-N-acetylmuramoyl-(N-acetylglucosamine)-L-alanyl-D-glutaminyl-L-lysyl-D-alanyl-D-alanine + Phosphate  (cytoplasm)
   Genes: GFH27127.1 or GFH12563.1

157. Arabinose reductase (ARABR), EC 1.1.1.2, 1.1.1.21
   L-Arabinose + H+ + NADPH ⇌ L Arabinitol C5H12O5 + NADP+  (cytoplasm)
   Genes: GFH16935.1

158. Hydroxybenzoate octaprenyltransferase  mitochondrial (HBZOPT6m), EC 2.5.1.39
   4-Hydroxybenzoate + All trans Hexaprenyl diphosphate C30H49O7P2 ⇌ 3 Hexaprenyl 4 hydroxybenzoate C37H53O3 + Diphosphate  (mitochondrion)
   Genes: GFH15520.1 or GFH18363.1

159. Aldehyde dehydrogenase  2 phenylethanol  NAD (ALCD25xi), EC 1.1.1.1, 1.1.1.90
   H+ + NADH + Phenylacetaldehyde ⇌ 2 phenylethanol + NAD+  (cytoplasm)
   Genes: GFH23969.1 or GFH16522.1 or GFH08145.1
   KEGG R02611

160. Retinol dehydrogenase (13-cis,NADH) (RDH4), EC 1.1.1.-, 1.1.1.1
   Cis-13-retinol + NAD+ ⇌ NADH + Cis-13-retinal + H+  (cytoplasm)
   Genes: GFH23969.1 or GFH16522.1 or GFH08145.1

161. N4 AcetylaminobutanalNAD oxidoreductase (NABTNO), EC 1.2.1.3
   H2O + N4 Acetylaminobutanal + NAD+ ⇌ 4 Acetamidobutanoate + 2 H+ + NADH  (cytoplasm)
   Genes: GFH23969.1 or GFH16522.1 or GFH08145.1
   KEGG R05050

162. Aldehyde dehydrogenase  3 4 dihydroxyphenylacetaldehyde  NAD (34DHALDD), EC 1.2.1.29, 1.2.1.3, 1.2.1.39, 1.2.1.5
   3,4-Dihydroxyphenylacetaldehyde + H2O + NAD+ ⇌ NADH + 2 H+ + 3-4-Dihydroxyphenylacetate  (cytoplasm)
   Genes: GFH23969.1 or GFH16522.1 or GFH08145.1
   KEGG R03300

163. ATP pyridoxal 5'-phosphotransferase (ATPX5P), EC 2.7.1.35
   ATP + Pyridoxamine ⇌ ADP + Pyridoxamine phosphate  (cytoplasm)
   Genes: GFH27325.1 or GFH31465.1
   KEGG R02493

164. Glucuronolactone reductase (GLRASE), EC 1.1.1.2, 1.1.1.20, 1.1.1.21
   NADP+ + L-Gulono-1,4-lactone ⇌ NADPH + H+ + D-glucurono-6,3-lactone  (cytoplasm)
   Genes: GFH16935.1
   KEGG R03183

165. 3-oxoacyl-[acyl-carrier-protein] reductase (n-C12:0) (3OAR120), EC 1.1.1.100, 2.3.1.-, 2.3.1.85, 2.3.1.86
   3-Oxododecanoyl-[acyl-carrier protein] + H+ + NADPH ⇌ (R)-3-Hydroxydodecanoyl-[acyl-carrier protein] + NADP+  (cytoplasm)
   Genes: GFH19453.1 or GFH16453.1

166. Benzyl alcohol dehydrogenase (BZALDH), EC 1.1.1.1, 1.1.1.21, 1.1.1.90
   NAD+ + Benzyl alcohol ⇌ Benzaldehyde + NADH + H+  (cytoplasm)
   Genes: GFH23969.1 or GFH16522.1 or GFH08145.1
   KEGG R01487

167. Benzaldehyde dehydrogenase (BZDH), EC 1.1.1.1, 1.2.1.19, 1.2.1.28, 1.2.1.29, 1.2.1.3, 1.2.1.31, 1.2.1.48, 1.2.1.5, 1.2.1.69
   Benzaldehyde + H2O + NAD+ ⇌ NADH + Benzoate + 2 H+  (cytoplasm)
   Genes: GFH23969.1 or GFH16522.1 or GFH08145.1
   KEGG R01419

168. Adentylate kinase (GTP) (ADK3), EC 2.7.4.10, 2.7.4.4, 2.7.4.8
   AMP + GTP ⇌ ADP + GDP  (cytoplasm)
   Genes: GFH26671.1

169. 5-Hydroxyindoleacetaldehyde:NAD+ oxidoreductase (5HOXINDACTOX), EC 1.2.1.3
   H2O + 5-Hydroxyindoleacetaldehyde + NAD+ ⇌ 5-Hydroxyindoleacetate + NADH + 2 H+  (cytoplasm)
   Genes: GFH23969.1 or GFH16522.1 or GFH08145.1
   KEGG R04903

170. ATP:dGDP phosphotransferase, mitochondria (ATDGDm), EC 2.7.4.6
   ATP + dGDP + H+ ⇌ ADP + dGTP  (mitochondrion)
   Genes: GFH15879.1
   KEGG R01857

171. Lactaldehyde dehydrogenase (LCADi_D), EC 1.2.1.23, 1.2.1.3
   (R)-Lactaldehyde + NAD+ + H2O ⇌ NADH + D-Lactate + 2 H+  (cytoplasm)
   Genes: GFH23969.1 or GFH16522.1 or GFH08145.1
   KEGG R01735

172. 3-oxoacyl-[acyl-carrier-protein] reductase (n-C14:1) (3OAR141), EC 1.1.1.100
   3-oxo-cis-myristol-7-eoyl-[acyl-carrier protein] + H+ + NADPH ⇌ (R)-3-hydroxy-cis-myristol-7-eoyl-[acyl-carrier protein] + NADP+  (cytoplasm)
   Genes: GFH19453.1 or GFH16453.1

173. Ribose-5-phosphate isomerase (RPI), EC 5.3.1.6
   alpha-D-Ribose 5-phosphate ⇌ D-Ribulose 5-phosphate  (cytoplasm)
   Genes: GFH20326.1
   KEGG R01056

174. Nucleoside-diphosphate kinase (ATP:UDP) (NDPK2), EC 2.7.4.6
   ATP + UDP ⇌ ADP + UTP  (cytoplasm)
   Genes: GFH24044.1 or GFH28391.1 or GFH15879.1
   KEGG R00156

175. Aminobutyraldehyde dehydrogenase (ABUTD), EC 1.2.1.-, 1.2.1.19, 1.2.1.3
   4-Aminobutanal + H2O + NAD+ ⇌ 4-Aminobutanoate + 2 H+ + NADH  (cytoplasm)
   Genes: GFH23969.1 or GFH16522.1 or GFH08145.1
   KEGG R02549

176. Aldehyde dehydrogenase  NAD (ALDD20x_1), EC 1.2.1.3
   H2O + Imidazole 4 acetaldehyde C5H7N2O + NAD+ ⇌ 2 H+ + Imidazole 4 acetate C5H6N2O2 + NADH  (cytoplasm)
   Genes: GFH23969.1 or GFH16522.1 or GFH08145.1

177. 3,4-Dihydroxyphenylethyleneglycol NAD+ oxidoreductase (34DHOXPEGOX), EC 1.1.1.1
   H+ + 3,4-Dihydroxymandelaldehyde + NADH ⇌ 3,4-Dihydroxyphenylethyleneglycol + NAD+  (cytoplasm)
   Genes: GFH23969.1 or GFH16522.1 or GFH08145.1
   KEGG R04880

178. Oxidation of allopurinol to oxypurinol in hepatocytes (ALLOPOXDhep), EC 1.17.3.2
   H2O + O2 + Allopurinol ⇌ Hydrogen peroxide + Oxypurinol  (cytoplasm)
   Genes: GFH27862.1

179. Choline dehydrogenase (CHOLD), EC 1.1.1.1
   Choline + NAD+ ⇌ Betaine aldehyde + H+ + NADH  (cytoplasm)
   Genes: GFH23969.1 or GFH16522.1 or GFH08145.1
   KEGG R08557

180. Betaine-aldehyde dehydrogenase (BETALDHx), EC 1.2.1.19, 1.2.1.3, 1.2.1.8
   Betaine aldehyde + H2O + NAD+ ⇌ Glycine betaine + 2 H+ + NADH  (cytoplasm)
   Genes: GFH23969.1 or GFH16522.1 or GFH08145.1
   KEGG R02565

181. CHOLD3, EC 1.1.1.-, 1.1.1.1
   Choline + NADP+ ⇌ Betaine aldehyde + H+ + NADPH  (cytoplasm)
   Genes: GFH23969.1 or GFH16522.1 or GFH08145.1
   KEGG R08558

182. Phosphoserine phosphatase  D serine (PSP_D), EC 3.1.3.3
   H2O + D-O-Phosphoserine ⇌ Phosphate + D-Serine  (cytoplasm)
   Genes: GFH25222.1 or GFH06444.1
   KEGG R02853

183. Glycine cleavage complex  lipoamide   mitochondrial (GCC2am), EC 1.4.4.2
   Glycine + H+ + Lipoamide ⇌ S aminomethyldihydrolipoamide C9H21N2OS2 + CO2  (mitochondrion)
   Genes: GFH21914.1

184. Glycerol-3-phosphate: acyl-coa acyltransferase (18:0) (G3PAT180_1), EC 2.3.1.15
   Glycerol 3-phosphate + octadecanoyl-coa ⇌ 1-octadecanoyl-sn-glycerol 3-phosphate + CoA  (cytoplasm)
   Genes: GFH09054.1

185. Hydroxylamine reductase (HAMR), EC 1.7.1.10, 1.7.99.1
   2 H+ + Hydroxylamine + NADH ⇌ H2O + NAD+ + Ammonium  (cytoplasm)
   Genes: GFH14804.1
   KEGG R00143

186. C 3 sterol dehydrogenase  4 methylzymosterol (C3STDH1), EC 1.1.1.170, 1.1.1.418, 5.3.3.1
   4alpha-Methylzymosterol-4-carboxylate + NAD+ ⇌ 3-Keto-4-methylzymosterol + CO2 + H+ + NADH  (cytoplasm)
   Genes: GFH14670.1

187. D-fructose 1-phosphate phosphatase (F1PP), EC 3.1.3.-, 3.1.3.11, 3.1.3.23
   D-Fructose 1-phosphate + H2O ⇌ Phosphate + D-Fructose  (cytoplasm)
   Genes: GFH26397.1

188. Lysyl-tRNA synthetase (LYSTRS), EC 6.1.1.6
   ATP + L-Lysine + TRNA(Lys) ⇌ AMP + L-Lysine-tRNA (Lys) + Diphosphate  (cytoplasm)
   Genes: GFH11345.1

189. 3-oxoacyl-[acyl-carrier-protein] reductase (n-C16:1) (3OAR161), EC 1.1.1.100
   3-oxo-cis-palm-9-eoyl-[acyl-carrier protein] + H+ + NADPH ⇌ (R)-3-hydroxy-cis-palm-9-eoyl-[acyl-carrier protein] + NADP+  (cytoplasm)
   Genes: GFH19453.1 or GFH16453.1

190. Gulonate dehydrogenase (GULND), EC 1.1.1.19, 1.1.1.2
   D-Glucuronate + H+ + NADPH ⇌ L-gulonate + NADP+  (cytoplasm)
   Genes: GFH16935.1
   KEGG R01481

191. 3-oxoacyl-[acyl-carrier-protein] reductase (n-C6:0) (3OAR60), EC 1.1.1.100, 2.3.1.-, 2.3.1.85, 2.3.1.86
   3-Oxohexanoyl-[acyl-carrier protein] + H+ + NADPH ⇌ (R)-3-Hydroxyhexanoyl-[acyl-carrier protein] + NADP+  (cytoplasm)
   Genes: GFH19453.1 or GFH16453.1

192. Aldehyde dehydrogenase  isoamyl alcohol  NAD (ALCD24xi), EC 1.1.1.1, 1.1.1.2, 1.1.1.265
   3 Methylbutanal + H+ + NADH ⇌ Isoamyl alcohol + NAD+  (cytoplasm)
   Genes: GFH23969.1 or GFH16522.1 or GFH08145.1 or GFH16935.1
   KEGG R05685

193. Aldehyde dehydrogenase  isoamyl alcohol  NADP (ALCD24yi), EC 1.1.1.2, 1.1.1.21, 1.1.1.265
   3 Methylbutanal + H+ + NADPH ⇌ Isoamyl alcohol + NADP+  (cytoplasm)
   Genes: GFH16935.1
   KEGG R05686

194. Beta-D-Fructose 1,6-bisphosphate 1-phosphohydrolase (BFBP), EC 3.1.3.11
   Beta-D-Fructose 1,6-bisphosphate + H2O ⇌ beta-D-Fructose 6-phosphate + Phosphate  (cytoplasm)
   Genes: GFH26397.1

195. Catalase A, peroxisomal (ethanol) (CAT2p), EC 1.11.1.6
   Hydrogen peroxide + Ethanol ⇌ Acetaldehyde + 2 H2O  (glyoxysome)
   Genes: GFH21776.1 or GFH25407.1

196. Nucleoside-diphosphate kinase (ATP dIDP) (NDPK10), EC 2.7.4.6
   ATP + DIDP; 2'-deoxyinosine-5'-diphosphate(3-) ⇌ ADP + DITP(4-)  (cytoplasm)
   Genes: GFH24044.1 or GFH28391.1 or GFH15879.1
   KEGG R03530

197. Squalene monooxygenase (SMO), EC 1.14.13.132, 1.14.14.17, 1.14.99.7
   H+ + NADPH + O2 + Squalene C30H50 ⇌ H2O + NADP+ + S Squalene 2 3 epoxide C30H50O  (cytoplasm)
   Genes: GFH13099.1

198. Sedoheptulose-bisphosphatase (SBP), EC 3.1.3.11, 3.1.3.37
   H2O + Sedoheptulose 1,7-bisphosphate ⇌ Phosphate + Sedoheptulose 7-phosphate  (cytoplasm)
   Genes: GFH26397.1
   KEGG R01845

199. 5'-nucleotidase (dIMP) (NTD12), EC 3.1.3.31, 3.1.3.5, 3.1.3.89
   DIMP C10H12N4O7P + H2O ⇌ Deoxyinosine + Phosphate  (cytoplasm)
   Genes: GFH30977.1 or GFH13480.1
   KEGG R12958

200. Aldehyde dehydrogenase  octanal  NAD (ALDD8), EC 1.2.1.3, 1.2.1.48, 1.2.1.5
   H2O + NAD+ + Octanal ⇌ 2 H+ + NADH + Octanoate (n-C8:0)  (cytoplasm)
   Genes: GFH23969.1 or GFH16522.1 or GFH08145.1

201. KATp, EC 2.3.1.16
   3-Oxoacyl-CoA + CoA ⇌ Acetyl-CoA + Acyl-CoA  (glyoxysome)
   Genes: GFH09286.1 or GFH27624.1

202. Hexanoyl-CoA:acetyl-CoA C-acyltransferase (ACACT3), EC 2.3.1.16, 2.3.1.9
   3-Oxooctanoyl-CoA + CoA ⇌ Acetyl-CoA + Hexanoyl-CoA (n-C6:0CoA)  (glyoxysome)
   Genes: GFH09286.1 or GFH27624.1
   KEGG R04747

203. Acetyl CoA acyltransferase  hexadecanoyl CoA   peroxisomal (ACACT8p), EC 2.3.1.16
   3-Oxooctadecanoyl-CoA + CoA ⇌ Acetyl-CoA + Palmitoyl-CoA (n-C16:0CoA)  (glyoxysome)
   Genes: GFH09286.1 or GFH27624.1

204. UDPglucose 6-dehydrogenase (UDPGD), EC 1.1.1.22
   H2O + 2 NAD+ + UDP-glucose ⇌ 3 H+ + 2 NADH + UDP-D-glucuronate  (cytoplasm)
   Genes: GFH25056.1
   KEGG R00286

205. 3,4-Dihydroxymandelaldehyde:NAD+ oxidoreductase (34DHXMANDACOX), EC 1.2.1.3, 1.2.1.5
   H2O + 3,4-Dihydroxymandelaldehyde + NAD+ ⇌ 3,4-Dihydroxymandelate + NADH + 2 H+  (cytoplasm)
   Genes: GFH23969.1 or GFH16522.1 or GFH08145.1
   KEGG R04882

206. Glutamine synthetase (uaaGgla) (GLNSP2), EC 6.3.1.2, 6.3.5.-
   Ammonium + Undecaprenyl-diphospho-N-acetylmuramoyl-(N-acetylglucosamine)-L-alanyl-gamma-D-glutamyl-L-lysyl-D-alanyl-D-alanine + ATP ⇌ ADP + H+ + Phosphate + Undecaprenyl-diphospho-N-acetylmuramoyl-(N-acetylglucosamine)-L-alanyl-D-isoglutaminyl-L-lysyl-D-alanyl-D-alanine  (cytoplasm)
   Genes: GFH27127.1 or GFH12563.1

207. Diaminopimelate epimerase (DAPE), EC 5.1.1.7
   LL-2,6-Diaminoheptanedioate ⇌ meso-2,6-Diaminoheptanedioate  (cytoplasm)
   Genes: GFH11658.1
   KEGG R02735

208. Pyridoxine kinase (PYDXNK), EC 2.7.1.-, 2.7.1.35
   ATP + Pyridoxine ⇌ ADP + H+ + Pyridoxine phosphate  (cytoplasm)
   Genes: GFH27325.1 or GFH31465.1
   KEGG R01909

209. Glycerol-3-phosphate: acyl-coa acyltransferase (16:0) (G3PAT160_1), EC 2.3.1.15
   Glycerol 3-phosphate + Palmitoyl-CoA (n-C16:0CoA) ⇌ 1-hexadecanoyl-sn-glycerol 3-phosphate + CoA  (cytoplasm)
   Genes: GFH09054.1

210. DCMP deaminase (DCMPDA), EC 3.5.4.12
   dCMP + H+ + H2O ⇌ dUMP + Ammonium  (cytoplasm)
   Genes: GFH10379.1
   KEGG R01663

211. Cycloeucalenol cycloisomerase (CYEUOLCYCI), EC 5.5.1.9
   Cycloeucalenol ⇌ Obtusifoliol  (cytoplasm)
   Genes: GFH23728.1

212. Benzaldehyde dehydrogenase (3MBZDH), EC 1.2.1.28, 1.2.1.3, 1.2.1.7
   H2O + 3-Methylbenzaldehyde + NAD+ ⇌ M-toluate + 2 H+ + NADH  (cytoplasm)
   Genes: GFH23969.1 or GFH16522.1 or GFH08145.1

213. Glucose 6 phosphate isomerase (G6PI), EC 5.1.3.15, 5.3.1.9
   D-Glucose 6-phosphate ⇌ beta-D-glucose 6-phosphate  (cytoplasm)
   Genes: GFH20754.1

214. Glucose-6-phosphate isomerase (G6PI_1), EC 5.1.3.15, 5.3.1.9
   alpha-D-glucose 6 phosphate ⇌ beta-D-glucose 6-phosphate  (cytoplasm)
   Genes: GFH20754.1
   KEGG R02739

215. Formaldehyde dehydrogenase (FALDH2), EC 1.-.-.-, 1.1.1.1, 1.1.1.284
   Hydroxymethylglutathione + NAD+ ⇌ S-Formylglutathione + H+ + NADH  (cytoplasm)
   Genes: GFH23969.1 or GFH16522.1 or GFH08145.1
   KEGG R06983

216. Fatty-acid-CoA thioesterase (octadecanoate) (FACOAE180), EC 3.1.2.2, 3.1.2.20, 3.1.2.22
   H2O + Stearoyl-CoA (n-C18:0CoA) ⇌ CoA + H+ + octadecanoate (n-C18:0)  (cytoplasm)
   Genes: GFH14231.1
   KEGG R08174

217. Guanylate kinase (GMP:ATP) (GK1), EC 2.7.4.8
   ATP + GMP ⇌ ADP + GDP  (cytoplasm)
   Genes: GFH26671.1
   KEGG R00332

218. Retinol dehydrogenase (9-cis,NADH) (RDH2), EC 1.1.1.-, 1.1.1.1, 1.1.1.315
   9-cis-retinol + NAD+ ⇌ NADH + Cis-9-retinal + H+  (cytoplasm)
   Genes: GFH23969.1 or GFH16522.1 or GFH08145.1
   KEGG R08382

219. Fructose-bisphosphatase (FBP), EC 3.1.3.11
   D-Fructose 1,6-bisphosphate + H2O ⇌ D-Fructose 6-phosphate + Phosphate  (cytoplasm)
   Genes: GFH26397.1
   KEGG R00762

220. Lactaldehyde dehydrogenase (LCADi), EC 1.2.1.-, 1.2.1.21, 1.2.1.22, 1.2.1.3
   H2O + L-Lactaldehyde + NAD+ ⇌ 2 H+ + L-Lactate + NADH  (cytoplasm)
   Genes: GFH23969.1 or GFH16522.1 or GFH08145.1
   KEGG R01446

221. Aldehyde dehydrogenase  hexanal  NAD (ALDD6), EC 1.2.1.3, 1.2.1.36, 1.2.1.48, 1.2.1.5
   H2O + Hexanal + NAD+ ⇌ 2 H+ + Hexanoate (n-C6:0) + NADH  (cytoplasm)
   Genes: GFH23969.1 or GFH16522.1 or GFH08145.1

222. Fatty acid  CoA ligase  hexanoate (FACOAL60i), EC 6.2.1.1, 6.2.1.2, 6.2.1.3
   ATP + CoA + Hexanoate (n-C6:0) ⇌ AMP + Hexanoyl-CoA (n-C6:0CoA) + Diphosphate  (cytoplasm)
   Genes: GFH07281.1 or GFH30392.1

223. Palmitoyl Coenzyme A Hydrolase (HMR_0410), EC 3.1.2.2, 3.1.2.20, 3.1.2.22
   H2O + C20:4-CoA ⇌ H+ + CoA + Arachidonic acid  (cytoplasm)
   Genes: GFH14231.1
   KEGG R08183

224. Nucleoside-diphosphate kinase (ATP:dUDP) (NDPK6), EC 2.7.4.6
   ATP + dUDP ⇌ ADP + dUTP  (cytoplasm)
   Genes: GFH24044.1 or GFH28391.1 or GFH15879.1
   KEGG R02331

225. Glycolaldehyde dehydrogenase (GCALDD), EC 1.2.1.19, 1.2.1.21, 1.2.1.3, 1.2.1.4, 1.2.1.5, 1.2.1.69
   Glycolaldehyde + H2O + NAD+ ⇌ Glycolate + 2 H+ + NADH  (cytoplasm)
   Genes: GFH23969.1 or GFH16522.1 or GFH08145.1
   KEGG R01333

226. Very-Long-Chain 3-Oxoacyl Coenzyme A Synthase (HMR_2215), EC 2.3.1.-, 2.3.1.199
   H+ + Tetracosanoyl CoA n C240CoA C45H78N7O17P3S + Malonyl-CoA ⇌ CO2 + CoA + 3 Oxohexacosyl CoA C47H80N7O18P3S  (cytoplasm)
   Genes: GFH20643.1 or GFH17225.1

227. magnesium-protoporphyrin-IX 13-monomethyl ester,NADPH oxygen oxidoreductase (hydroxylating) (MPOMC1), EC 1.14.13.81
   H+ + O2 + NADPH + Magnesium protoporphyrin monomethyl ester ⇌ H2O + NADP+ + 13(1)-Hydroxy-magnesium-protoporphyrin IX 13-monomethyl ester  (cytoplasm)
   Genes: GFH14946.1

228. Adenylate kinase (Inorganic triphosphate) (ADK2), EC 2.7.4.3
   Inorganic triphosphate + AMP ⇌ ADP + Diphosphate  (cytoplasm)
   Genes: GFH28392.1 or GFH24043.1

229. Glyceraldehyde-3-phosphate dehydrogenase (GAPD), EC 1.2.1.12, 1.2.1.59
   D-glyceraldehyde 3-phosphate + NAD+ + Phosphate ⇌ 3-Phospho-D-glyceroyl phosphate + H+ + NADH  (cytoplasm)
   Genes: GFH26847.1

230. Lysine decarboxylase (LYSDC), EC 4.1.1.17, 4.1.1.18, 4.1.1.19, 4.1.1.50
   H+ + L-Lysine ⇌ 1,5-Diaminopentane + CO2  (cytoplasm)
   Genes: GFH20580.1 or GFH29354.1 or GFH15923.1
   KEGG R00462

231. Hydroxybenzoate Decaprenyltransferase (HBZOPT10m), EC 2.5.1.39
   All trans Decaprenyl diphosphate + 4-Hydroxybenzoate ⇌ Diphosphate + 3-Decaprenyl-4-hydroxybenzoate  (mitochondrion)
   Genes: GFH15520.1 or GFH18363.1

232. 4 Guanidinobutanoate (GDBTALDH), EC 1.2.1.3, 1.2.1.54
   H2O + 4-Guanidinobutanal + NAD+ ⇌ 2 H+ + 4 Guanidinobutanoate + NADH  (cytoplasm)
   Genes: GFH23969.1 or GFH16522.1 or GFH08145.1
   KEGG R03177

233. 3-oxoacyl-[acyl-carrier-protein] reductase (n-C10:0) (3OAR100), EC 1.1.1.100, 2.3.1.-, 2.3.1.85, 2.3.1.86
   3-Oxodecanoyl-[acyl-carrier protein] + H+ + NADPH ⇌ (R)-3-Hydroxydecanoyl-[acyl-carrier protein] + NADP+  (cytoplasm)
   Genes: GFH19453.1 or GFH16453.1

234. HPETOX, EC 1.11.1.12
   2 Reduced glutathione + 12-Hydroperoxyeicosa-5,8,10,14-tetraenoate ⇌ Oxidized glutathione + H2O + 12 hydroxy arachidonic acid  (cytoplasm)
   Genes: GFH15412.1
   KEGG R13043

235. Propanoyl Coenzyme A:Acetyl Coenzyme A C-Acyltransferase Bile Acid Biosynthesis (r0698), EC 2.3.1.16
   4 H+ + Chenodeoxycholoyl coenzyme a + Propanoyl-CoA ⇌ CoA + H2O + 3alpha,7alpha-Dihydroxy-5beta-cholestanoyl-CoA  (glyoxysome)
   Genes: GFH09286.1 or GFH27624.1

236. GLNSP3, EC 6.3.1.2
   Undecaprenyl-diphospho-N-acetylmuramoyl-(N-acetylglucosamine)-L-ala-D-glu-meso-2,6-diaminopimeloyl-D-ala-D-ala + ATP + Ammonium ⇌ H+ + Phosphate + Undecaprenyl-diphospho-N-acetylmuramoyl-(N-acetylglucosamine)-L-alanyl-D-glutaminyl-meso-2,6-diaminopimeloyl-D-alanyl-D-alanine + ADP  (cytoplasm)
   Genes: GFH27127.1 or GFH12563.1

237. Alcohol dehydrogenase (methanol) (ALCD1), EC 1.1.1.1, 1.1.1.244
   Methanol + NAD+ ⇌ Formaldehyde + H+ + NADH  (cytoplasm)
   Genes: GFH23969.1 or GFH16522.1 or GFH08145.1
   KEGG R00605

238. 3-oxoacyl-[acyl-carrier-protein] reductase (n-C16:0) (3OAR160), EC 1.1.1.100, 2.3.1.-, 2.3.1.85, 2.3.1.86
   3-Oxohexadecanoyl-[acyl-carrier protein] + H+ + NADPH ⇌ R-3-hydroxypalmitoyl-[acyl-carrier protein] + NADP+  (cytoplasm)
   Genes: GFH19453.1 or GFH16453.1

239. Aspartyl-tRNA synthetase (Asn) (ASPTRS_Asn), EC 6.1.1.12, 6.1.1.23
   L-Aspartate + ATP + TRNA Asn C10H17O10PR2 ⇌ AMP + L-Aspartyl-tRNA(Asn) + Diphosphate  (cytoplasm)
   Genes: GFH10896.1

240. ATP:GDP phosphotransferase, mitochondria (ATGDm), EC 2.7.4.6
   ATP + GDP + H+ ⇌ ADP + GTP  (mitochondrion)
   Genes: GFH15879.1
   KEGG R00330

241. Adenosine kinase (ADNK1), EC 2.7.1.11, 2.7.1.20, 2.7.1.74
   Adenosine + ATP ⇌ ADP + AMP + H+  (cytoplasm)
   Genes: GFH12434.1
   KEGG R00185

242. UDP-L-arabinose 4-epimerase (UA4E), EC 5.1.3.5
   UDP-D-xylose ⇌ UDP-L-arabinose  (cytoplasm)
   Genes: GFH23633.1 or GFH22518.1

243. D-Glyceraldehyde dehydrogenase (GLYALDDr), EC 1.2.1.3
   H2O + NAD+ + D-Glyceraldehyde ⇌ 2 H+ + NADH + (R)-Glycerate  (cytoplasm)
   Genes: GFH23969.1 or GFH16522.1 or GFH08145.1
   KEGG R01752

244. Aldehyde dehydrogenase (indole-3-acetaldehyde, NAD) (ALDD20x), EC 1.2.1.3, 1.2.1.5
   NAD+ + H2O + Indole 3 acetaldehyde ⇌ 2 H+ + NADH + Indole 3 acetate  (cytoplasm)
   Genes: GFH23969.1 or GFH16522.1 or GFH08145.1
   KEGG R02678

245. 3-oxoacyl-[acyl-carrier-protein] reductase (n-C8:0) (3OAR80), EC 1.1.1.100, 2.3.1.-, 2.3.1.85, 2.3.1.86
   3-Oxooctanoyl-[acyl-carrier protein] + H+ + NADPH ⇌ (R)-3-Hydroxyoctanoyl-[acyl-carrier protein] + NADP+  (cytoplasm)
   Genes: GFH19453.1 or GFH16453.1

246. Demand NADH (DM_nadh), EC 1.8.1.15, 1.8.1.4
   NADH ⇌ H+ + NAD+  (cytoplasm)
   Genes: GFH27909.1 or GFH31532.1

247. 3-oxoacyl-[acyl-carrier-protein] reductase (n-C14:0) (3OAR140), EC 1.1.1.100, 2.3.1.-, 2.3.1.85, 2.3.1.86
   3-Oxotetradecanoyl-[acyl-carrier protein] + H+ + NADPH ⇌ (R)-3-Hydroxytetradecanoyl-[acyl-carrier protein] + NADP+  (cytoplasm)
   Genes: GFH19453.1 or GFH16453.1

248. DTDPglucose 4,6-dehydratase (TDPGDH), EC 4.2.1.46
   DTDPglucose ⇌ DTDP-4-dehydro-6-deoxy-D-glucose + H2O  (cytoplasm)
   Genes: GFH28095.1
   KEGG R06513

249. DTDP-4-dehydrorhamnose 3,5-epimerase (TDPDRE), EC 5.1.3.13
   DTDP-4-dehydro-6-deoxy-D-glucose ⇌ DTDP-4-dehydro-6-deoxy-L-mannose  (cytoplasm)
   Genes: GFH08004.1
   KEGG R06514

250. DTDP-4-dehydrorhamnose reductase (TDPDRR), EC 1.1.1.133
   DTDP-4-dehydro-6-deoxy-L-mannose + H+ + NADPH ⇌ DTDP-L-rhamnose + NADP+  (cytoplasm)
   Genes: GFH08004.1
   KEGG R02777

251. Aldehyde dehydrogenase  decanal  NAD (ALDD10), EC 1.2.1.3, 1.2.1.48, 1.2.1.5
   Decanal + H2O + NAD+ ⇌ Decanoate (n-C10:0) + 2 H+ + NADH  (cytoplasm)
   Genes: GFH23969.1 or GFH16522.1 or GFH08145.1

252. Malonic semialdehyde reductase (MSAR), EC 1.1.1.-, 1.1.1.2, 1.1.1.298, 1.1.1.n11
   H+ + Malonate semialdehyde + NADPH ⇌ 3-Hydroxypropanoate + NADP+  (cytoplasm)
   Genes: GFH16935.1
   KEGG R09289

253. Leukotriene-C4 Synthase (HMR_1081), EC 4.4.1.20
   Leukotriene A4 cytosol + Reduced glutathione ⇌ Leukotriene C4 ER  (cytoplasm)
   Genes: GFH08648.1 or GFH26425.1
   KEGG R03059

254. Perillyl aldehyde:NAD+ oxidoreductase (PYLALDOX), EC 1.2.1.3
   Perillyl aldehyde + NAD+ + H2O ⇌ Perillic acid + NADH + 2 H+  (cytoplasm)
   Genes: GFH23969.1 or GFH16522.1 or GFH08145.1
   KEGG R06366

255. 2-oxoisovalerate dehydrogenase (acylating; 3-methyl-2-oxopentanoate) (OIVD3), EC 1.2.1.25, 1.2.4.4, 1.8.1.4, 2.3.1.168
   (S)-3-Methyl-2-oxopentanoate + CoA + NAD+ ⇌ 2-Methylbutanoyl-CoA + CO2 + NADH  (cytoplasm)
   Genes: GFH27909.1 or GFH31532.1

256. 2-Oxoadipate:lipoamde 2-oxidoreductase(decarboxylating and acceptor-succinylating) (mitochondria) (2OXOADOXm), EC 1.2.1.-, 1.2.1.105, 1.2.1.52, 1.2.4.2, 1.8.1.4, 2.3.1.61
   NAD+ + 2 Oxoadipate + CoA ⇌ CO2 + NADH + Glutaryl-CoA mitochondria  (mitochondrion)
   Genes: GFH12489.1
   KEGG R01933

257. Xanthine oxidase (hypoxanthine) (XAO2), EC 1.17.3.2
   H2O + Hypoxanthine + O2 ⇌ Hydrogen peroxide + Xanthine  (cytoplasm)
   Genes: GFH27862.1
   KEGG R01769

258. Xanthine  oxidase (XAO), EC 1.17.3.2
   H2O + O2 + Xanthine ⇌ Hydrogen peroxide + Urate  (cytoplasm)
   Genes: GFH27862.1
   KEGG R02107

259. Ap4A hydrolase, asymmetrically (AP4AH1), EC 3.6.1.17, 3.6.1.29, 3.6.1.55, 3.6.1.61
   H2O + ap4a ⇌ AMP + 2 H+ + ATP  (cytoplasm)
   Genes: GFH12298.1
   KEGG R00184

260. Glycine-cleavage complex (GCCc), EC 1.8.1.4
   Dihydrolipolprotein H2S2X + NAD+ ⇌ H+ + Lipoylprotein S2X + NADH  (cytoplasm)
   Genes: GFH27909.1 or GFH31532.1

261. Aldehyde dehydrogenase  dodecanal  NAD (ALDD12), EC 1.2.1.3, 1.2.1.48, 1.2.1.5
   Dodecanal + H2O + NAD+ ⇌ Dodecanoate (n-C12:0) + 2 H+ + NADH  (cytoplasm)
   Genes: GFH23969.1 or GFH16522.1 or GFH08145.1

262. Serine C palmitoyltransferase (SERPT), EC 2.3.1.50
   H+ + Palmitoyl-CoA (n-C16:0CoA) + L-Serine ⇌ 3 Dehydrosphinganine + CO2 + CoA  (cytoplasm)
   Genes: GFH18625.1
   KEGG R01281

263. Alcohol dehydrogenase Propanal (ALCD3ir), EC 1.1.1.1, 1.1.1.2, 1.1.1.202, 1.1.1.21, 1.1.1.51, 1.2.1.3
   H+ + Propanal + NADH ⇌ 1-Propanol + NAD+  (cytoplasm)
   Genes: GFH23969.1 or GFH16522.1 or GFH08145.1 or GFH16935.1
   KEGG R02377

264. Nucleoside-diphosphate kinase (ATP:CDP) (NDPK3), EC 2.7.4.6
   ATP + CDP ⇌ ADP + CTP  (cytoplasm)
   Genes: GFH24044.1 or GFH28391.1 or GFH15879.1
   KEGG R00570

265. CDP-diacylglycerol synthetase (n-C18:1) (DASYN181), EC 2.7.7.41
   CTP + H+ + 1,2-dioctadec-11-enoyl-sn-glycerol 3-phosphate ⇌ CDP-1,2-dioctadec-11-enoylglycerol + Diphosphate  (cytoplasm)
   Genes: GFH21850.1

266. Phosphatidylglycerol synthase (n-C18:1) (PGSA181), EC 2.7.8.5
   CDP-1,2-dioctadec-11-enoylglycerol + Glycerol 3-phosphate ⇌ CMP + H+ + Phosphatidylglycerophosphate (dioctadec-11-enoyl, n-C18:1)  (cytoplasm)
   Genes: GFH10306.1

267. CDP-diacylglycerol synthetase (n-C18:0) (DASYN180), EC 2.7.7.41
   CTP + H+ + 1,2-dioctadecanoyl-sn-glycerol 3-phosphate ⇌ CDP-1,2-dioctadecanoylglycerol + Diphosphate  (cytoplasm)
   Genes: GFH21850.1

268. Phosphatidylglycerol synthase (n-C18:0) (PGSA180), EC 2.7.8.5
   CDP-1,2-dioctadecanoylglycerol + Glycerol 3-phosphate ⇌ CMP + H+ + Phosphatidylglycerophosphate (dioctadecanoyl, n-C18:0)  (cytoplasm)
   Genes: GFH10306.1

269. CDP-diacylglycerol synthetase (n-C14:0) (DASYN140), EC 2.7.7.41
   CTP + H+ + 1,2-ditetradecanoyl-sn-glycerol 3-phosphate ⇌ CDP-1,2-ditetradecanoylglycerol + Diphosphate  (cytoplasm)
   Genes: GFH21850.1

270. CDP-diacylglycerol synthetase (n-C16:0) (DASYN160), EC 2.7.7.41
   CTP + H+ + 1,2-dihexadecanoyl-sn-glycerol 3-phosphate ⇌ CDP-1,2-dihexadecanoylglycerol + Diphosphate  (cytoplasm)
   Genes: GFH21850.1

271. Phosphatidylglycerol synthase (n-C16:0) (PGSA160), EC 2.7.8.5
   CDP-1,2-dihexadecanoylglycerol + Glycerol 3-phosphate ⇌ CMP + H+ + Phosphatidylglycerophosphate (dihexadecanoyl, n-C16:0)  (cytoplasm)
   Genes: GFH10306.1

272. DASYN HP (DASYN_HP), EC 2.7.7.41
   Phosphatidic acid Hp specific + CTP + H+ ⇌ Diphosphate + CDP-Diacylglycerol Hp specific  (cytoplasm)
   Genes: GFH21850.1

273. PGSA HP (PGSA_HP), EC 2.7.8.5
   Glycerol 3-phosphate + CDP-Diacylglycerol Hp specific ⇌ CMP + Phosphatidylglycerol phosphate Hp specific + H+  (cytoplasm)
   Genes: GFH10306.1

274. Phosphoethanolamine cytidyltransferase (PETHCT), EC 2.7.7.14
   CTP + Ethanolamine phosphate + H+ ⇌ CDPethanolamine C11H19N4O11P2 + Diphosphate  (cytoplasm)
   Genes: GFH06956.1 or GFH11775.1
   KEGG R02038

275. CDP-diacylglycerol synthetase (n-C16:1) (DASYN161), EC 2.7.7.41
   CTP + H+ + 1,2-dihexadec-9-enoyl-sn-glycerol 3-phosphate ⇌ CDP-1,2-dihexadec-9-enoylglycerol + Diphosphate  (cytoplasm)
   Genes: GFH21850.1

276. Phosphatidylglycerol synthase (n-C16:1) (PGSA161), EC 2.7.8.5
   CDP-1,2-dihexadec-9-enoylglycerol + Glycerol 3-phosphate ⇌ CMP + H+ + Phosphatidylglycerophosphate (dihexadec-9-enoyl, n-C16:1)  (cytoplasm)
   Genes: GFH10306.1

277. CDP-diacylglycerol synthetase (n-C14:1) (DASYN141), EC 2.7.7.41
   CTP + H+ + 1,2-ditetradec-7-enoyl-sn-glycerol 3-phosphate ⇌ CDP-1,2-ditetradec-7-enoylglycerol + Diphosphate  (cytoplasm)
   Genes: GFH21850.1

278. Ethanolamine-phosphate cytidylyltransferase (EPCTX), EC 2.7.7.107, 2.7.7.14
   CTP + H+ + 2-Aminoethylphosphonate ⇌ Diphosphate + CMP-2-aminoethylphosphonate  (cytoplasm)
   Genes: GFH06956.1 or GFH11775.1
   KEGG R04247

279. CDP-diacylglycerol synthetase (n-C12:0) (DASYN120), EC 2.7.7.41
   CTP + H+ + 1,2-didodecanoyl-sn-glycerol 3-phosphate ⇌ CDP-1,2-didodecanoylglycerol + Diphosphate  (cytoplasm)
   Genes: GFH21850.1

280. Phosphatidylglycerol synthase (n-C12:0) (PGSA120), EC 2.7.8.5
   CDP-1,2-didodecanoylglycerol + Glycerol 3-phosphate ⇌ CMP + H+ + Phosphatidylglycerophosphate (didodecanoyl, n-C12:0)  (cytoplasm)
   Genes: GFH10306.1

281. 4-trimethylaminobutyraldehyde dehydrogenase (TMABADH), EC 1.2.1.3, 1.2.1.47
   H2O + 4-Trimethylammoniobutanal + NAD+ ⇌ 4-Trimethylammoniobutanoate + NADH + 2 H+  (cytoplasm)
   Genes: GFH23969.1 or GFH16522.1 or GFH08145.1
   KEGG R03283

282. Phosphoenolpyruvate carboxykinase (GTP) (PEPCK_re), EC 4.1.1.32, 4.1.1.49
   Oxaloacetate + GTP ⇌ Phosphoenolpyruvate + CO2 + GDP  (cytoplasm)
   Genes: GFH16931.1
   KEGG R00431

283. ITPOXAL, EC 4.1.1.32, 4.1.1.49
   ITP + Oxaloacetate ⇌ CO2 + IDP C10H11N4O11P2 + Phosphoenolpyruvate  (cytoplasm)
   Genes: GFH16931.1
   KEGG R00726

284. Nucleoside diphosphate kinase  ATPIDP (NDPK9), EC 2.7.4.6
   ATP + IDP C10H11N4O11P2 ⇌ ADP + ITP  (cytoplasm)
   Genes: GFH24044.1 or GFH28391.1 or GFH15879.1
   KEGG R00722

285. Aldehyde dehydrogenase (phenylacetaldehyde, NAD) (ALDD19xr), EC 1.2.1.19, 1.2.1.3, 1.2.1.39, 1.2.1.5
   H2O + NAD+ + Phenylacetaldehyde ⇌ 2 H+ + NADH + Phenylacetic acid  (cytoplasm)
   Genes: GFH23969.1 or GFH16522.1 or GFH08145.1
   KEGG R02536

286. GDP-D-mannose dehydratase (GMAND), EC 4.2.1.47
   GDP-D-mannose ⇌ GDP-4-dehydro-6-deoxy-D-mannose + H2O  (cytoplasm)
   Genes: GFH33005.1
   KEGG R00888

287. GDP-L-fucose:NADP+ 4-oxidoreductase (3,5-epimerizing) Fructose and mannose metabolism EC:1.1.1.271 (r0782)
   GDP-4-dehydro-6-deoxy-D-mannose + H+ + NADH ⇌ GDP-L-fucose + NAD+  (cytoplasm)
   Genes: GFH11494.1

288. GDP-L-fucose synthase (GFUCS), EC 1.1.1.271
   NADPH + H+ + GDP-4-dehydro-6-deoxy-D-mannose ⇌ NADP+ + GDP-L-fucose  (cytoplasm)
   Genes: GFH11494.1

289. GDP-4-oxo-L-fucose reductase (GOFUCR), EC 1.-.-.-, 1.1.1.271
   GDP-4-oxo-L-fucose + H+ + NADPH ⇌ GDP-L-fucose + NADP+  (cytoplasm)
   Genes: GFH11494.1

290. GDP-4-dehydro-6-deoxy-D-mannose epimerase (GDMANE), EC 1.1.1.271, 5.-.-.-
   GDP-4-dehydro-6-deoxy-D-mannose ⇌ GDP-4-oxo-L-fucose  (cytoplasm)
   Genes: GFH11494.1
   KEGG R07059

291. Aldehyde dehydrogenase  methylmalonate semialdehyde  NAD (ALDD4x), EC 1.2.1.3
   H2O + S Methylmalonate semialdehyde C4H5O3 + NAD+ ⇌ 2 H+ + Methylmalonate + NADH  (cytoplasm)
   Genes: GFH23969.1 or GFH16522.1 or GFH08145.1
   KEGG R03869

292. Isomerization (C12:2), Mitochondrial (FAOXC122m), EC 5.3.3.8
   3,6-Dodecadienoyl Coenzyme A ⇌ 2,6-Dodecadienoyl Coenzyme A  (mitochondrion)
   Genes: GFH25123.1
   KEGG R04756

293. Myo Inositol 1 phosphate synthase (MI1PS), EC 5.5.1.4
   D-Glucose 6-phosphate ⇌ 1D-myo-Inositol 1-phosphate  (cytoplasm)
   Genes: GFH08748.1 or GFH30627.1

294. D sorbitol reductase (SBTR), EC 1.1.1.10, 1.1.1.19, 1.1.1.2, 1.1.1.21, 1.1.1.72
   D-Glucose + H+ + NADPH ⇌ NADP+ + D-Sorbitol  (cytoplasm)
   Genes: GFH16935.1

295. Tryptophan synthase (indole) (TRPS2), EC 4.2.1.122, 4.2.1.20
   Indole + L-Serine ⇌ H2O + L-Tryptophan  (cytoplasm)
   Genes: GFH23119.1 or GFH09014.1 or GFH11198.1
   KEGG R00674

296. L-xylulose 5-phosphate 3-epimerase (X5PL3E), EC 5.-.-.-, 5.1.3.1, 5.1.3.22
   L-Xylulose 5-phosphate ⇌ L-Ribulose 5-phosphate  (cytoplasm)
   Genes: GFH18440.1 or GFH08523.1
   KEGG R03244

297. 2-oxoglutarate dehydrogenase E2 component (AKGDHe2r), EC 2.3.1.61
   CoA + H+ + S-Succinyldihydrolipoamide ⇌ Dihydrolipoamide + Succinyl-CoA  (mitochondrion)
   Genes: GFH12489.1

298. Succinyl-CoA ligase (GDP-forming) (SUCOAS1m), EC 6.2.1.4
   GTP + Succinate + CoA ⇌ GDP + Succinyl-CoA + Phosphate  (mitochondrion)
   Genes: GFH31143.1
   KEGG R00432

299. Succinyl-CoA ligase (ADP-forming) (SUCLm), EC 6.2.1.5
   ATP + CoA + H+ + Succinate ⇌ ADP + Phosphate + Succinyl-CoA  (mitochondrion)
   Genes: GFH20776.1 or GFH31143.1
   KEGG R00405

300. Phosphoribosylaminoimidazole synthase (PRAIS), EC 6.3.3.1
   ATP + 2-(Formamido)-N1-(5-phospho-D-ribosyl)acetamidine ⇌ ADP + 5-amino-1-(5-phospho-D-ribosyl)imidazole + 2 H+ + Phosphate  (cytoplasm)
   Genes: GFH26309.1 or GFH23085.1
   KEGG R04208

301. Succinate dehydrogenase  ubiquinone 6   mitochondrial (SUCD3_u6m), EC 1.3.5.1
   FADH2 + Ubiquinone 6 C39H58O4 ⇌ FAD + Ubiquinol 6  (mitochondrion)
   Genes: GFH30277.1

302. Aspartyl-tRNA synthetase (ASPTRS), EC 6.1.1.12, 6.1.1.23
   L-Aspartate + ATP + TRNA(Asp) ⇌ AMP + L-Aspartyl-tRNA(Asp) + Diphosphate  (cytoplasm)
   Genes: GFH10896.1

303. Threonyl-tRNA synthetase (THRTRS), EC 6.1.1.3
   ATP + L-Threonine + tRNA(Thr) ⇌ AMP + Diphosphate + L-Threonyl-tRNA(Thr)  (cytoplasm)
   Genes: GFH27903.1 or GFH10572.1

304. Guanylate kinase  GMPdATP (GK2), EC 2.7.4.8
   dATP + GMP ⇌ dADP + GDP  (cytoplasm)
   Genes: GFH26671.1

305. NTP2, EC 3.6.1.15, 3.6.4.13
   H2O + dATP ⇌ H+ + Phosphate + dADP  (cytoplasm)
   Genes: GFH05801.1 or GFH27652.1 or GFH26159.1 or GFH05600.1 or GFH25665.1 or GFH26097.1 or GFH17930.1 or GFH21084.1 or GFH10929.1 or GFH16801.1 or GFH22098.1 or GFH17813.1 or GFH07999.1 or GFH26001.1 or GFH17561.1 or GFH17109.1

306. Nucleoside-diphosphate kinase (ATP:dADP) (NDPK8), EC 2.7.4.6
   ATP + dADP ⇌ ADP + dATP  (cytoplasm)
   Genes: GFH24044.1 or GFH28391.1 or GFH15879.1
   KEGG R01137

307. 5'-nucleotidase (dGMP) (NTD8), EC 3.1.3.2, 3.1.3.31, 3.1.3.5, 3.1.3.89
   dGMP + H2O ⇌ Deoxyguanosine + Phosphate  (cytoplasm)
   Genes: GFH30977.1 or GFH13480.1
   KEGG R01968

308. Deoxyguanosine kinase (DGNSK), EC 2.7.1.113, 2.7.1.145, 2.7.1.20, 2.7.1.74
   ATP + Deoxyguanosine ⇌ ADP + dGMP + H+  (cytoplasm)
   Genes: GFH12434.1
   KEGG R01967

309. Deoxyguanylate kinase (dGMP:ATP) (DGK1), EC 2.7.4.12, 2.7.4.13, 2.7.4.8
   ATP + dGMP ⇌ ADP + dGDP  (cytoplasm)
   Genes: GFH26671.1
   KEGG R02090

310. Deoxyadenosine kinase (DADNK), EC 2.7.1.113, 2.7.1.145, 2.7.1.20, 2.7.1.74, 2.7.1.76
   Deoxyadenosine + ATP ⇌ dAMP + H+ + ADP  (cytoplasm)
   Genes: GFH12434.1
   KEGG R02089

311. 5'-nucleotidase (dAMP) (NTD6), EC 3.1.3.2, 3.1.3.31, 3.1.3.5, 3.1.3.89
   dAMP + H2O ⇌ Deoxyadenosine + Phosphate  (cytoplasm)
   Genes: GFH30977.1 or GFH13480.1
   KEGG R02088

312. Prolyl-tRNA synthetase (PROTRS), EC 6.1.1.15
   ATP + L-Proline + TRNA(Pro) ⇌ AMP + Diphosphate + L-Prolyl-tRNA(Pro)  (cytoplasm)
   Genes: GFH14794.1

313. Succinate dehydrogenase  ubiquinone 6   mitochondrial (SUCD2_u6m), EC 1.3.5.1
   Ubiquinone 6 C39H58O4 + Succinate ⇌ Fumarate + Ubiquinol 6  (mitochondrion)
   Genes: GFH30277.1

314. Succinate-Q oxidoreductase Complex II (SDH_m), EC 1.3.5.1
   Fumarate + Ubiquinol-9 ⇌ Ubiquinone-9 + Succinate  (mitochondrion)
   Genes: GFH30277.1

315. Succinate:Ubiquinone Oxidoreductase (r0509), EC 1.3.5.1
   Ubiquinone-10 + Succinate ⇌ Ubiquinol-10 + Fumarate  (mitochondrion)
   Genes: GFH30277.1

316. Pyrroline-5-carboxylate reductas (NAD) (P5CR2), EC 1.5.1.2, 1.5.99.8
   1-Pyrroline-5-carboxylate + H+ + NADH ⇌ NAD+ + L-Proline  (cytoplasm)
   Genes: GFH15156.1
   KEGG R01248

317. Proline dehydrogenase (q8) (PROD3), EC 1.5.1.2
   L-Proline + Ubiquinone-8 ⇌ 1-Pyrroline-5-carboxylate + Ubiquinol-8 + H+  (cytoplasm)
   Genes: GFH15156.1